One subsystem of Faecimonas_sp017886705_corn_gapFilled_adapted (ParkinsonLab/Chicken_microbiome), a genome-scale metabolic model of an organism or community that the file does not name: 4 reactions and 1 gene.

1. D-glucose-6-phosphate aldose-ketose-isomerase, EC 5.3.1.9
   D-glucose-6-phosphate ⇌ D-fructose-6-phosphate  (cytosol)
   Genes: k141_166_11317_12375

2. beta-D-Glucose 6-phosphate ketol-isomerase, EC 5.3.1.9
   beta-D-Glucose 6-phosphate ⇌ D-fructose-6-phosphate  (cytosol)
   Genes: k141_166_11317_12375

3. alpha-D-Glucose 6-phosphate ketol-isomerase, EC 5.3.1.9
   D-glucose-6-phosphate ⇌ beta-D-Glucose 6-phosphate  (cytosol)
   Genes: k141_166_11317_12375

4. alpha-D-Glucose 6-phosphate ketol-isomerase, EC 5.3.1.9
   6-O-phosphonato-alpha-D-glucopyranose ⇌ 6-O-phosphonato-beta-D-fructofuranose  (cytosol)
   Genes: k141_166_11317_12375

Subsystem: formaldehyde oxidation I